A KEGG organism pathway
Organism: Gallus gallus (chicken) (Eukaryotes > Animals > Birds > Galliformes) (part 8 of 14)
The steps and any description are KEGG's general ones. This genome's genes are matched to them by orthology.

Further reactions:
* 3alpha,7alpha-Dihydroxy-5beta-cholestane <=> 3alpha,7alpha,12alpha-Trihydroxy-5beta-cholestane. 3alpha,7alpha-Dihydroxy-5beta-cholestane + [Reduced NADPH---hemoprotein reductase] + Oxygen <=> 3alpha,7alpha,12alpha-Trihydroxy-5beta-cholestane + [Oxidized NADPH---hemoprotein reductase] + H2O (R07204, EC 1.14.14.139). Catalysed by sterol 12-alpha-hydroxylase: CYP8B1.
* Episterol <=> 5,7,24(28)-Ergostatrienol. Episterol + 2 Ferrocytochrome b5 + Oxygen + 2 H+ <=> 5,7,24(28)-Ergostatrienol + 2 Ferricytochrome b5 + 2 H2O (R07505). Catalysed by Delta7-sterol 5-desaturase: SC5D.
* 24-Methylenecholesterol <=> 24-epi-Campesterol. 24-Methylenecholesterol + NADPH + H+ <=> 24-epi-Campesterol + NADP+ (R11096, EC 1.3.1.-). Catalysed by Delta24-sterol reductase: DHCR24.
* beta-Alanine <=> beta-Alanyl-L-lysine. ATP + L-Lysine + beta-Alanine <=> ADP + Orthophosphate + beta-Alanyl-L-lysine (R00910, EC 6.3.2.11). Catalysed by carnosine synthase: CARNS1 (100359387).
* beta-Alanine <=> Carnosine. ATP + L-Histidine + beta-Alanine <=> ADP + Orthophosphate + Carnosine (R01164, EC 6.3.2.11). Catalysed by carnosine synthase: CARNS1.
* Carnosine <=> beta-Alanyl-N(pi)-methyl-L-histidine. S-Adenosyl-L-methionine + Carnosine <=> S-Adenosyl-L-homocysteine + beta-Alanyl-N(pi)-methyl-L-histidine (R02144, EC 2.1.1.22). Catalysed by carnosine N-methyltransferase: CARNMT1 (427256); carnosine N-methyltransferase: 771456.
* beta-Alanine <=> Carnosine. Carnosine + H2O <=> beta-Alanine + L-Histidine (R01166, EC 3.4.13.18, 3.4.13.20). Catalysed by beta-Ala-His dipeptidase: CNDP1 (421012); cytosolic nonspecific dipeptidase: CNDP2 (421013).
* beta-Alanine + N(pi)-Methyl-L-histidine <=> beta-Alanyl-N(pi)-methyl-L-histidine. ATP + N(pi)-Methyl-L-histidine + beta-Alanine <=> ADP + Orthophosphate + beta-Alanyl-N(pi)-methyl-L-histidine (R03286, EC 6.3.2.11). Catalysed by carnosine synthase: CARNS1.
* beta-Alanine + N(pi)-Methyl-L-histidine <=> beta-Alanyl-N(pi)-methyl-L-histidine. beta-Alanyl-N(pi)-methyl-L-histidine + H2O <=> beta-Alanine + N(pi)-Methyl-L-histidine (R03288, EC 3.4.13.20). Catalysed by beta-Ala-His dipeptidase: CNDP1.
* 3-Oxopropanoate <=> beta-Alanine. beta-Alanine + 2-Oxoglutarate <=> 3-Oxopropanoate + L-Glutamate (R00908, EC 2.6.1.19). Catalysed by 4-aminobutyrate aminotransferase / (S)-3-amino-2-methylpropionate transaminase: ABAT.
* Propanoyl-CoA <=> (S)-Methylmalonyl-CoA. (S)-Methylmalonyl-CoA <=> Propanoyl-CoA + CO2 (R00923, EC 4.1.1.-). Catalysed by ethylmalonyl-CoA/methylmalonyl-CoA decarboxylase: ECHDC1 (769021).
* Methylmalonate <=> (R)-Methylmalonyl-CoA. Methylmalonate + CoA + ATP <=> (R)-Methylmalonyl-CoA + AMP + Diphosphate (R03383, EC 6.2.1.-). Catalysed by malonyl-CoA/methylmalonyl-CoA synthetase: ACSF3 (427561).
* Propanoyl-CoA <=> 2-Methylacetoacetyl-CoA. Propanoyl-CoA + Acetyl-CoA <=> CoA + 2-Methylacetoacetyl-CoA (R00927, EC 2.3.1.16). Catalysed by acetyl-CoA acyltransferase 2: ACAA2; acetyl-CoA acyltransferase: HADHB; acetyl-CoA acyltransferase 1: ACAA1.
* Propanoyl-CoA <=> Enzyme N6-(S-propyldihydrolipoyl)lysine. Propanoyl-CoA + Enzyme N6-(dihydrolipoyl)lysine <=> CoA + Enzyme N6-(S-propyldihydrolipoyl)lysine (R10998, EC 2.3.1.168). Catalysed by 2-oxoisovalerate dehydrogenase E2 component (dihydrolipoyl transacylase): DBT.
* 2,5-Dichloro-4-oxohex-2-enedioate <=> 2,5-Dichloro-carboxymethylenebut-2-en-4-olide. 2,5-Dichloro-carboxymethylenebut-2-en-4-olide + H2O <=> 2,5-Dichloro-4-oxohex-2-enedioate (R06835, EC 3.1.1.45). Catalysed by carboxymethylenebutenolidase: CMBL (420928), CMBLL (428499).
* L-Glutamate <=> L-Glutamine. L-Glutamine + H2O <=> L-Glutamate + Ammonia (R00256, EC 3.5.1.2, 6.3.5.5). Catalysed by glutaminase: GLS2 (424043); carbamoyl-phosphate synthase / aspartate carbamoyltransferase / dihydroorotase: CAD.
* 2-Oxoglutaramate <=> 2-Oxoglutarate. 2-Oxoglutaramate + H2O <=> 2-Oxoglutarate + Ammonia (R00269, EC 3.5.1.3). Catalysed by omega-amidase: NIT2 (418386).
* L-Glutamate <=> (S)-1-Pyrroline-5-carboxylate. (S)-1-Pyrroline-5-carboxylate + NAD+ + 2 H2O <=> L-Glutamate + NADH + H+ (R00707, EC 1.2.1.88). Catalysed by 1-pyrroline-5-carboxylate dehydrogenase: ALDH4A1.
* 2-Oxoglutarate <=> L-Glutamate. L-Glutamate + NAD+ + H2O <=> 2-Oxoglutarate + Ammonia + NADH + H+ (R00243, EC 1.4.1.3). Catalysed by glutamate dehydrogenase (NAD(P)+): GLUD2.
* Glycine + 2-Oxoglutarate <=> Glyoxylate + L-Glutamate. Glycine + H2O + Oxygen <=> Glyoxylate + Ammonia + Hydrogen peroxide (R00366, EC 1.4.3.3). Catalysed by D-amino-acid oxidase: DAO (101751055).
* Glyoxylate <=> Glycolate. Glycolate + NADP+ <=> Glyoxylate + NADPH + H+ (R00465, EC 1.1.1.79). Catalysed by glyoxylate/hydroxypyruvate reductase: GRHPR.
* Glyoxylate <=> (4R)-4-Hydroxy-2-oxoglutarate. (4R)-4-Hydroxy-2-oxoglutarate <=> Pyruvate + Glyoxylate (R00471, EC 4.1.3.16). Catalysed by 4-hydroxy-2-oxoglutarate aldolase: HOGA1 (770036).
* (4R)-4-Hydroxy-2-oxoglutarate <=> L-erythro-4-Hydroxyglutamate. L-erythro-4-Hydroxyglutamate + 2-Oxoglutarate <=> (4R)-4-Hydroxy-2-oxoglutarate + L-Glutamate (R05052, EC 2.6.1.1). Catalysed by aspartate aminotransferase, cytoplasmic: GOT1; aspartate aminotransferase, mitochondrial: GOT2.
* L-erythro-4-Hydroxyglutamate <=> L-1-Pyrroline-3-hydroxy-5-carboxylate. L-1-Pyrroline-3-hydroxy-5-carboxylate + NAD+ + 2 H2O <=> L-erythro-4-Hydroxyglutamate + NADH + H+ (R04444, EC 1.2.1.88). Catalysed by 1-pyrroline-5-carboxylate dehydrogenase: ALDH4A1.
* L-erythro-4-Hydroxyglutamate <=> L-1-Pyrroline-3-hydroxy-5-carboxylate. L-1-Pyrroline-3-hydroxy-5-carboxylate + NADP+ + 2 H2O <=> L-erythro-4-Hydroxyglutamate + NADPH + H+ (R04445, EC 1.2.1.88). Catalysed by 1-pyrroline-5-carboxylate dehydrogenase: ALDH4A1.
* L-erythro-4-Hydroxyglutamate <=> L-4-Hydroxyglutamate semialdehyde. L-erythro-4-Hydroxyglutamate + NADH + H+ <=> L-4-Hydroxyglutamate semialdehyde + NAD+ + H2O (R05051, EC 1.2.1.88). Catalysed by 1-pyrroline-5-carboxylate dehydrogenase: ALDH4A1.
* L-Serine + Glyoxylate <=> Glycine + Hydroxypyruvate. L-Serine + Pyruvate <=> Hydroxypyruvate + L-Alanine (R00585, EC 2.6.1.51). Catalysed by alanine-glyoxylate transaminase / serine-glyoxylate transaminase / serine-pyruvate transaminase: AGXT.
* Pyridoxine <=> Pyridoxine phosphate. ATP + Pyridoxine <=> ADP + Pyridoxine phosphate (R01909, EC 2.7.1.35). Catalysed by pyridoxine kinase: PDXK (418549).
* Pyridoxine <=> Pyridoxine phosphate. Pyridoxine + Orthophosphate <=> Pyridoxine phosphate + H2O (R01911, EC 3.1.3.74). Catalysed by pyridoxal phosphatase: PDXP (771207); pyridoxal phosphate phosphatase PHOSPHO2: PHOSPHO2 (424160).
* Hydroxypyruvate <=> 2-Hydroxy-3-oxopropanoate (R01394, EC 5.3.1.22). Catalysed by hydroxypyruvate isomerase: HYI (424567).
* Glycine <=> L-2-Amino-3-oxobutanoic acid. Acetyl-CoA + Glycine <=> CoA + L-2-Amino-3-oxobutanoic acid (R00371, EC 2.3.1.29). Catalysed by glycine C-acetyltransferase: GCAT (101750333).
* Glycine <=> L-Threonine. L-Threonine <=> Glycine + Acetaldehyde (R00751, EC 4.1.2.48). Catalysed by threonine aldolase: 101747660.
* L-Threonine <=> L-2-Amino-3-oxobutanoic acid. L-Threonine + NAD+ <=> L-2-Amino-3-oxobutanoic acid + NADH + H+ (R01465, EC 1.1.1.103). Catalysed by threonine 3-dehydrogenase: TDH (422034).
* L-Aspartate <=> N-Acetyl-L-aspartate. Acetyl-CoA + L-Aspartate <=> CoA + N-Acetyl-L-aspartate (R00487, EC 2.3.1.17). Catalysed by aspartate N-acetyltransferase: NAT8L (422893).
* L-Aspartate <=> N-Acetyl-L-aspartate. N-Acetyl-L-aspartate + H2O <=> Acetate + L-Aspartate (R00488, EC 3.5.1.15). Catalysed by aspartoacylase: ASPA (417609).
* D-Aspartate <=> Oxaloacetate. D-Aspartate + H2O + Oxygen <=> Oxaloacetate + Ammonia + Hydrogen peroxide (R00359, EC 1.4.3.1). Catalysed by D-aspartate oxidase: DDO (770953).
* Acetate <=> Acetyl-CoA. Acetyl-CoA + H2O <=> CoA + Acetate (R00227, EC 3.1.2.1). Catalysed by acetyl-CoA hydrolase: ACOT12 (431627).
* Acetate <=> Acetyl adenylate. ATP + Acetate <=> Diphosphate + Acetyl adenylate (R00316, EC 6.2.1.1). Catalysed by acetyl-CoA synthetase: ACSS1A, ACSS2, ACSS1B.
* Acetyl adenylate <=> Acetyl-CoA. Acetyl adenylate + CoA <=> AMP + Acetyl-CoA (R00236, EC 6.2.1.1). Catalysed by acetyl-CoA synthetase: ACSS1A, ACSS2, ACSS1B.
* Acetaldehyde <=> Acetate. Acetaldehyde + NAD+ + H2O <=> Acetate + NADH + H+ (R00710, EC 1.2.1.3). Catalysed by aldehyde dehydrogenase (NAD+): ALDH3A2; aldehyde dehydrogenase family 9 member A1: ALDH9A1; aldehyde dehydrogenase family 7 member A1: ALDH7A1.
* Acetaldehyde <=> Acetate. Acetaldehyde + NADP+ + H2O <=> Acetate + NADPH + H+ (R00711, EC 1.2.1.5). Catalysed by aldehyde dehydrogenase (NAD(P)+): ALDH3B1, ALDH3B2.
* Pyruvate <=> (R)-Lactate. (R)-Lactate + 2 Ferricytochrome c <=> Pyruvate + 2 Ferrocytochrome c + 2 H+ (R00197, EC 1.1.2.4). Catalysed by D-lactate dehydrogenase (cytochrome): LDHD (415689).
* Acetyl phosphate <=> Acetate. Acetyl phosphate + H2O <=> Acetate + Orthophosphate (R00317, EC 3.6.1.7). Catalysed by acylphosphatase: ACYP2 (421217), ACYP1 (423361).
* Pyruvate <=> Acetyl-CoA. Pyruvate + CoA + NAD+ <=> Acetyl-CoA + CO2 + NADH + H+ (R00209, EC 1.2.1.104). Catalysed by pyruvate dehydrogenase E1 component subunit alpha: PDHA2 (418610); pyruvate dehydrogenase E1 component subunit beta: PDHB (416066); dihydrolipoyl dehydrogenase: DLD; pyruvate dehydrogenase E2 component (dihydrolipoyllysine-residue acetyltransferase): DLAT (419796).
* Pyruvate <=> (S)-Lactate. (S)-Lactate + NAD+ <=> Pyruvate + NADH + H+ (R00703, EC 1.1.1.27). Catalysed by L-lactate dehydrogenase: LDHB (373997), LDHA (396221).
* Pyruvate <=> L-Cysteine. L-Cysteine + H2O <=> Hydrogen sulfide + Pyruvate + Ammonia (R00782, EC 4.4.1.1, 4.4.1.13). Catalysed by kynurenine---oxoglutarate transaminase / cysteine-S-conjugate beta-lyase / glutamine---phenylpyruvate transaminase: KYAT1, KYAT3; cystathionine gamma-lyase: CTH.
* L-Cystine <=> Thiocysteine. L-Cystine + H2O <=> Pyruvate + Ammonia + Thiocysteine (R02408, EC 4.4.1.1, 4.4.1.13). Catalysed by kynurenine---oxoglutarate transaminase / cysteine-S-conjugate beta-lyase / glutamine---phenylpyruvate transaminase: KYAT1, KYAT3; cystathionine gamma-lyase: CTH.
* L-Cysteate <=> 3-Sulfopyruvate. L-Cysteate + 2-Oxoglutarate <=> 3-Sulfopyruvate + L-Glutamate (R02433, EC 2.6.1.1). Catalysed by aspartate aminotransferase, cytoplasmic: GOT1; aspartate aminotransferase, mitochondrial: GOT2.
* Pyruvate <=> Mercaptopyruvate. Mercaptopyruvate + Thioredoxin <=> Hydrogen sulfide + Pyruvate + Thioredoxin disulfide (R03105, EC 2.8.1.2). Catalysed by thiosulfate/3-mercaptopyruvate sulfurtransferase: MPST (418048), TST (418049).
* Mercaptopyruvate <=> L-Cysteine. L-Cysteine + 2-Oxoglutarate <=> Mercaptopyruvate + L-Glutamate (R00895, EC 2.6.1.3). Catalysed by cysteine transaminase: CISD1 (423642).
* 3-Sulfinylpyruvate <=> 3-Sulfino-L-alanine. 3-Sulfino-L-alanine + 2-Oxoglutarate <=> 3-Sulfinylpyruvate + L-Glutamate (R02619, EC 2.6.1.1). Catalysed by aspartate aminotransferase, cytoplasmic: GOT1; aspartate aminotransferase, mitochondrial: GOT2.
* 3-Sulfino-L-alanine <=> L-Cysteine. L-Cysteine + Oxygen <=> 3-Sulfino-L-alanine (R00893, EC 1.13.11.20). Catalysed by cysteine dioxygenase: CDO1 (427391).
* L-Cysteine + [Enzyme]-cysteine <=> [Enzyme]-S-sulfanylcysteine. [Enzyme]-cysteine + L-Cysteine <=> [Enzyme]-S-sulfanylcysteine + L-Alanine (R07460, EC 2.8.1.7). Catalysed by cysteine desulfurase: NFS1 (419133).
* 3-Sulfino-L-alanine <=> Hypotaurine. 3-Sulfino-L-alanine <=> Hypotaurine + CO2 (R02466, EC 4.1.1.15, 4.1.1.29). Catalysed by glutamate decarboxylase: GAD2, GAD1; sulfinoalanine decarboxylase / aspartate 1-decarboxylase: GADL1, CSAD.
* Taurine <=> L-Cysteate. L-Cysteate <=> Taurine + CO2 (R01682, EC 4.1.1.15, 4.1.1.29). Catalysed by glutamate decarboxylase: GAD2, GAD1; sulfinoalanine decarboxylase / aspartate 1-decarboxylase: GADL1, CSAD.
* Hypotaurine <=> Taurine. Hypotaurine + NADPH + H+ + Oxygen <=> Taurine + NADP+ + H2O (R12959, EC 1.8.1.-). Catalysed by dimethylaniline monooxygenase (N-oxide forming) / hypotaurine monooxygenase: FMO5 (100857694), DM5L (100857724), FMO3 (395267), PRRC2C (424393).
* Mercaptopyruvate <=> L-Cysteine. L-Cysteine + 2-Oxoglutarate <=> Mercaptopyruvate + Glutamate (R00896, EC 2.6.1.1). Catalysed by aspartate aminotransferase, cytoplasmic: GOT1; aspartate aminotransferase, mitochondrial: GOT2.
* Phosphoenolpyruvate <=> Pyruvate. Nucleoside triphosphate + Pyruvate <=> NDP + Phosphoenolpyruvate (R02320, EC 2.7.1.40). Catalysed by pyruvate kinase: PKLR.
* Oxaloacetate <=> L-Aspartate. L-Aspartate + H2O + Oxygen <=> Oxaloacetate + Ammonia + Hydrogen peroxide (R00357, EC 1.4.3.2). Catalysed by L-amino-acid oxidase: IL4I1.
* 2-Oxoglutarate <=> Succinyl-CoA. 2-Oxoglutarate + CoA + NAD+ <=> Succinyl-CoA + CO2 + NADH + H+ (R08549, EC 1.2.1.105). Catalysed by 2-oxoglutarate dehydrogenase E1 component: OGDHL, OGDH; dihydrolipoyl dehydrogenase: DLD; 2-oxoglutarate dehydrogenase E2 component (dihydrolipoamide succinyltransferase): DLST.
* D-Glutamate <=> D-Glutamine. D-Glutamine + H2O <=> D-Glutamate + Ammonia (R01579, EC 3.5.1.2). Catalysed by glutaminase: GLS2.
* D-Glutamate <=> 5-Oxo-D-proline. D-Glutamate <=> 5-Oxo-D-proline + H2O (R01583, EC 4.2.1.48). Catalysed by D-glutamate cyclase: DGLUCY (423409).
* trans,trans-Farnesyl diphosphate <=> Squalene. 2 trans,trans-Farnesyl diphosphate + NADPH + H+ <=> Squalene + 2 Diphosphate + NADP+ (R06223, EC 2.5.1.21). Catalysed by farnesyl-diphosphate farnesyltransferase: FDFT1.
* Lanosterol <=> 4,4-Dimethyl-5alpha-cholesta-8,14,24-trien-3beta-ol. Lanosterol + 6 Reduced ferredoxin + 6 H+ + 3 Oxygen <=> 4,4-Dimethyl-5alpha-cholesta-8,14,24-trien-3beta-ol + Formate + 6 Oxidized ferredoxin + 4 H2O (R12323, EC 1.14.15.36). Catalysed by sterol 14alpha-demethylase: CYP51A1.
* Zymosterol <=> 5alpha-Cholesta-7,24-dien-3beta-ol (R04804, EC 5.3.3.5). Catalysed by cholestenol Delta-isomerase: 100857622.
* Desmosterol <=> Cholesterol. Cholesterol + NADP+ <=> Desmosterol + H+ + NADPH (R01457, EC 1.3.1.72). Catalysed by Delta24-sterol reductase: DHCR24.
* 7-Dehydrodesmosterol <=> 7-Dehydrocholesterol. 7-Dehydrodesmosterol + NADPH + H+ <=> 7-Dehydrocholesterol + NADP+ (R07507, EC 1.3.1.72). Catalysed by Delta24-sterol reductase: DHCR24.
* Lathosterol <=> 5alpha-Cholesta-7,24-dien-3beta-ol. Lathosterol + NADP+ <=> 5alpha-Cholesta-7,24-dien-3beta-ol + NADPH + H+ (R05703, EC 1.3.1.72). Catalysed by Delta24-sterol reductase: DHCR24.
* 2-Methylpropanoyl-CoA <=> 2-Methylprop-2-enoyl-CoA. 2-Methylpropanoyl-CoA + Acceptor <=> 2-Methylprop-2-enoyl-CoA + Reduced acceptor (R02661, EC 1.3.8.1, 1.3.8.5, 1.3.8.7, 1.3.99.-). Catalysed by butyryl-CoA dehydrogenase: ACADS; acyl-CoA dehydrogenase: 121108947; short-chain 2-methylacyl-CoA dehydrogenase: ACADSB; isobutyryl-CoA dehydrogenase: ACAD8 (419739).
* 2-Methylprop-2-enoyl-CoA <=> (S)-3-Hydroxyisobutyryl-CoA. 2-Methylprop-2-enoyl-CoA + H2O <=> (S)-3-Hydroxyisobutyryl-CoA (R04224, EC 4.2.1.17). Catalysed by enoyl-CoA hydratase: ECHS1; enoyl-CoA hydratase / 3-hydroxyacyl-CoA dehydrogenase / 3,2-trans-enoyl-CoA isomerase: EHHADH; enoyl-CoA hydratase / long-chain 3-hydroxyacyl-CoA dehydrogenase: HADHA.
* (S)-3-Hydroxyisobutyryl-CoA <=> (S)-3-Hydroxyisobutyrate. (S)-3-Hydroxyisobutyryl-CoA + H2O <=> CoA + (S)-3-Hydroxyisobutyrate (R05064, EC 3.1.2.4). Catalysed by 3-hydroxyisobutyryl-CoA hydrolase: HIBCH.
* (S)-3-Hydroxyisobutyrate <=> (S)-Methylmalonate semialdehyde. (S)-3-Hydroxyisobutyrate + NAD+ <=> (S)-Methylmalonate semialdehyde + NADH + H+ (R05066, EC 1.1.1.31). Catalysed by 3-hydroxyisobutyrate dehydrogenase: HIBADH (420632).
* (S)-Methylmalonate semialdehyde <=> Propanoyl-CoA. (S)-Methylmalonate semialdehyde + CoA + NAD+ <=> Propanoyl-CoA + CO2 + NADH + H+ (R00935, EC 1.2.1.27). Catalysed by malonate-semialdehyde dehydrogenase (acetylating) / methylmalonate-semialdehyde dehydrogenase: ALDH6A1.
* (S)-Methylmalonate semialdehyde <=> Methylmalonate. (S)-Methylmalonate semialdehyde + NAD+ + H2O <=> Methylmalonate + NADH + H+ (R03869, EC 1.2.1.3). Catalysed by aldehyde dehydrogenase (NAD+): ALDH3A2; aldehyde dehydrogenase family 9 member A1: ALDH9A1; aldehyde dehydrogenase family 7 member A1: ALDH7A1.
* (S)-Methylmalonate semialdehyde <=> Methylmalonate. Methylmalonate + Hydrogen peroxide <=> (S)-Methylmalonate semialdehyde + Oxygen + H2O (R03871, EC 1.2.3.1). Catalysed by aldehyde oxidase: AOX1, AOX2.
* (S)-Methylmalonate semialdehyde <=> L-3-Aminoisobutanoate. L-3-Aminoisobutanoate + 2-Oxoglutarate <=> (S)-Methylmalonate semialdehyde + L-Glutamate (R04188, EC 2.6.1.22). Catalysed by 4-aminobutyrate aminotransferase / (S)-3-amino-2-methylpropionate transaminase: ABAT.
* 2-Methylpropanoyl-CoA <=> [Dihydrolipoyllysine-residue (2-methylpropanoyl)transferase] S-(2-methylpropanoyl)dihydrolipoyllysine. 2-Methylpropanoyl-CoA + Enzyme N6-(dihydrolipoyl)lysine <=> CoA + [Dihydrolipoyllysine-residue (2-methylpropanoyl)transferase] S-(2-methylpropanoyl)dihydrolipoyllysine (R02662, EC 2.3.1.168). Catalysed by 2-oxoisovalerate dehydrogenase E2 component (dihydrolipoyl transacylase): DBT.
* (9Z,12Z,15Z)-Octadecatrienoic acid <=> Phosphatidylcholine. Phosphatidylcholine + H2O <=> 1-Acyl-sn-glycero-3-phosphocholine + (9Z,12Z,15Z)-Octadecatrienoic acid (R07859, EC 3.1.1.4). Catalysed by secretory phospholipase A2: PROCA1 (100858782), PLA2G3 (107051573), 121107403, PLA2G10 (416425), PLA2G1B (416980), PLA2G10L (418356), PLA2G12B (423705), PLA2G2E (426747), PLA2G2A (426748), PLA2G1BL (770292), PLA2G5 (771655), PLA2G12A (772082); phospholipase B1, membrane-associated: PLB1 (121113187); cytosolic phospholipase A2: PLA2G4B (101749229), PLA2G4A (396394), PLA2G4EL7 (423226), PLA2G4EL6 (423227), PLA2G4EL1 (423229), PLA2G4EL3 (428870), PLA2G4F (428871), PLA2G4EL5 (771552), PLA2G4EL4 (771560), PLA2G4EL2 (771574); calcium-independent phospholipase A2: PLA2G6 (418028).
* Phosphatidylcholine <=> Phosphatidate. Phosphatidylcholine + H2O <=> Phosphatidate + Choline (R01310, EC 3.1.4.4). Catalysed by phospholipase D1/2: PLD1 (424986); phospholipase D3/4: PLD3 (107049989), PLD4 (423496).
* Phosphatidylcholine <=> Phosphatidylserine. Phosphatidylcholine + L-Serine <=> Phosphatidylserine + Choline (R07377). Catalysed by phosphatidylserine synthase 1: PTDSS1 (428374).
* Phenylpyruvate <=> 2-Hydroxyphenylacetate. Phenylpyruvate + Oxygen <=> 2-Hydroxyphenylacetate + CO2 (R01372, EC 1.13.11.27). Catalysed by 4-hydroxyphenylpyruvate dioxygenase: HPD.
* Phenylpyruvate <=> 2-Hydroxy-3-phenylpropenoate (R01378, EC 5.3.2.1). Catalysed by phenylpyruvate tautomerase: MIF (100857237).
* L-Phenylalanine <=> Phenylpyruvate. L-Phenylalanine + H2O + Oxygen <=> Phenylpyruvate + Ammonia + Hydrogen peroxide (R00689, EC 1.4.3.2). Catalysed by L-amino-acid oxidase: IL4I1.
* Phenylacetic acid <=> Phenylacetaldehyde. Phenylacetaldehyde + NAD+ + H2O <=> Phenylacetic acid + NADH + H+ (R02536, EC 1.2.1.5). Catalysed by aldehyde dehydrogenase (NAD(P)+): ALDH3B1, ALDH3B2.
* Phenylacetic acid <=> Phenylacetaldehyde. Phenylacetaldehyde + NADP+ + H2O <=> Phenylacetic acid + NADPH + H+ (R02537, EC 1.2.1.5). Catalysed by aldehyde dehydrogenase (NAD(P)+): ALDH3B1, ALDH3B2.
* 3-Fumarylpyruvate <=> Fumarate + Pyruvate. 3-Fumarylpyruvate + H2O <=> Fumarate + Pyruvate (R01085, EC 3.7.1.5). Catalysed by acylpyruvate hydrolase: FAHD1 (416538).
* Gentisate aldehyde <=> 2,5-Dihydroxybenzoate. 2,5-Dihydroxybenzoate + Hydrogen peroxide <=> Gentisate aldehyde + Oxygen + H2O (R02657, EC 1.2.3.1). Catalysed by aldehyde oxidase: AOX1, AOX2.
* L-Phenylalanine <=> Phenethylamine. L-Phenylalanine <=> Phenethylamine + CO2 (R00699, EC 4.1.1.28). Catalysed by aromatic-L-amino-acid/L-tryptophan decarboxylase: DDC.
* L-Phenylalanine <=> L-Tyrosine. Tetrahydrobiopterin + L-Phenylalanine + Oxygen <=> Dihydrobiopterin + L-Tyrosine + H2O (R01795, EC 1.14.16.1). Catalysed by phenylalanine-4-hydroxylase: PAH (408024).
* L-Tyrosine + 3,4-Dihydroxy-L-phenylalanine <=> Dopaquinone. 3,4-Dihydroxy-L-phenylalanine + L-Tyrosine + Oxygen <=> Dopaquinone + 3,4-Dihydroxy-L-phenylalanine + H2O (R02078, EC 1.14.18.1). Catalysed by tyrosinase: TYR.
* 3-(4-Hydroxyphenyl)pyruvate <=> 2-Hydroxy-3-(4-hydroxyphenyl)propenoate (R03342, EC 5.3.2.1). Catalysed by phenylpyruvate tautomerase: MIF.
* 4-Hydroxyphenylacetaldehyde <=> 4-Hydroxyphenylacetate. 4-Hydroxyphenylacetaldehyde + NAD+ + H2O <=> 4-Hydroxyphenylacetate + NADH + H+ (R02695, EC 1.2.1.5). Catalysed by aldehyde dehydrogenase (NAD(P)+): ALDH3B1, ALDH3B2.
* 4-Hydroxyphenylacetaldehyde <=> 4-Hydroxyphenylacetate. 4-Hydroxyphenylacetaldehyde + NADP+ + H2O <=> 4-Hydroxyphenylacetate + NADPH + H+ (R02697, EC 1.2.1.5). Catalysed by aldehyde dehydrogenase (NAD(P)+): ALDH3B1, ALDH3B2.
* Mandelonitrile <=> Prunasin. Prunasin + H2O <=> Mandelonitrile + D-Glucose (R02558, EC 3.2.1.21). Catalysed by beta-glucosidase: 426743; beta-glucosidase: GBA3 (100859028).
* Prunasin <=> Amygdalin. Prunasin + D-Glucose <=> Amygdalin + H2O (R02985, EC 3.2.1.21). Catalysed by beta-glucosidase: 426743; beta-glucosidase: GBA3.
* Quercetin <=> Isoquercitrin. Isoquercitrin + H2O <=> Quercetin + beta-D-Glucose (R13065, EC 3.2.1.21). Catalysed by beta-glucosidase: 426743; beta-glucosidase: GBA3.
* 4-Coumaryl alcohol <=> p-Hydroxyphenyl lignin (R04007, EC 1.11.1.7). Catalysed by peroxiredoxin 6: PRDX6 (429062).
* Coniferyl alcohol <=> Guaiacyl lignin (R02596, EC 1.11.1.7). Catalysed by peroxiredoxin 6: PRDX6.
* Sinapyl alcohol <=> Syringyl lignin (R03919, EC 1.11.1.7). Catalysed by peroxiredoxin 6: PRDX6.
* cis-Aconitate <=> Itaconate. cis-Aconitate <=> Itaconate + CO2 (R02243, EC 4.1.1.6). Catalysed by aconitate decarboxylase: ACOD1 (418812), ACOD1L (422307).
* Citrate <=> beta-Citryl-L-glutamate. ATP + Citrate + L-Glutamate <=> ADP + Orthophosphate + beta-Citryl-L-glutamate (R10677, EC 6.3.1.17). Catalysed by beta-citrylglutamate/N-acetylaspartylglutamate synthase: RIMKLB (418255).
* 3-Phospho-D-glyceroyl phosphate <=> 2,3-Bisphospho-D-glycerate (R01662, EC 5.4.2.4). Catalysed by bisphosphoglycerate/phosphoglycerate mutase: BPGM.
* 2,3-Bisphospho-D-glycerate <=> 3-Phospho-D-glycerate. 2,3-Bisphospho-D-glycerate + Protein histidine <=> 3-Phospho-D-glycerate + Protein N(tau)-phospho-L-histidine (R01516, EC 5.4.2.11). Catalysed by bisphosphoglycerate/phosphoglycerate mutase: BPGM.
* 2,3-Bisphospho-D-glycerate <=> 2-Phospho-D-glycerate. 2,3-Bisphospho-D-glycerate + H2O <=> 2-Phospho-D-glycerate + Orthophosphate (R09532, EC 3.1.3.80). Catalysed by multiple inositol-polyphosphate phosphatase / 2,3-bisphosphoglycerate 3-phosphatase: MINPP1 (395356).
* D-Ribulose 5-phosphate <=> D-Ribulose. ATP + D-Ribulose <=> ADP + D-Ribulose 5-phosphate (R01526, EC 2.7.1.47). Catalysed by D-ribulokinase: FGGY (772383).
* GTP <=> GMP. GTP + H2O <=> GMP + Diphosphate (R00426, EC 3.6.1.9). Catalysed by ectonucleotide pyrophosphatase/phosphodiesterase family member 1/3: ENPP3, ENPP1.
* GMP <=> GDP. GDP + H2O <=> GMP + Orthophosphate (R00328, EC 3.6.1.5, 3.6.1.6). Catalysed by apyrase: ENTPD8, ENTPD8L1, ENTPD1, ENTPD8L2, ENTPD3; ectonucleoside triphosphate diphosphohydrolase 5/6: ENTPD6 (416708), ENTPD5 (423343); soluble calcium-activated nucleotidase 1: CANT1 (430103); ectonucleoside triphosphate diphosphohydrolase 4: ENTPD4 (419531).
* GDP <=> GTP. GTP + H2O <=> GDP + Orthophosphate (R00335, EC 3.6.1.5). Catalysed by apyrase: ENTPD8, ENTPD8L1, ENTPD1, ENTPD8L2, ENTPD3.
* Guanosine 3'-diphosphate 5'-triphosphate <=> Guanosine 3',5'-bis(diphosphate). Guanosine 3'-diphosphate 5'-triphosphate + H2O <=> Guanosine 3',5'-bis(diphosphate) + Orthophosphate (R03409, EC 3.6.1.11). Catalysed by exopolyphosphatase: PRUNE1 (427053).
* Guanosine 3',5'-bis(diphosphate) <=> GDP. Guanosine 3',5'-bis(diphosphate) + H2O <=> GDP + Diphosphate (R00336, EC 3.1.7.2). Catalysed by guanosine-3',5'-bis(diphosphate) 3'-pyrophosphohydrolase: HDDC3 (107056801).
* GDP <=> GTP. GTP + Pyruvate <=> GDP + Phosphoenolpyruvate (R00430, EC 2.7.1.40). Catalysed by pyruvate kinase: PKLR.
* GTP <=> 3',5'-Cyclic GMP. GTP <=> 3',5'-Cyclic GMP + Diphosphate (R00434, EC 4.6.1.1, 4.6.1.2). Catalysed by adenylate cyclase 1: ADCY1 (420788); adenylate cyclase 2: ADCY2 (420935); adenylate cyclase 3: ADCY3 (422013); adenylate cyclase 5: ADCY5 (395340); adenylate cyclase 6: ADCY6 (107050028); adenylate cyclase 7: ADCY7 (415732); adenylate cyclase 8: ADCY8 (420328); adenylate cyclase 9: ADCY9 (395339); adenylate cyclase 10: ADCY10L8 (100858603), ADCY10L11 (101749972), ADCY10L6 (101752207), ADCY10L3 (770187); guanylate cyclase soluble subunit alpha: GUCY1A3 (422407), GUCY1A2 (771678); guanylate cyclase soluble subunit beta: GUCY1B3 (422408), GUCY1B4 (429128); heat-stable enterotoxin receptor: GUCY2C (417968); guanylate cyclase 2F: GUCY2D (419089); atrial natriuretic peptide receptor 1: NPR1 (107055115); atrial natriuretic peptide receptor 2: NPR2 (100859339), NPR1 (431640).
* 3',5'-Cyclic GMP <=> GMP. 3',5'-Cyclic GMP + H2O <=> GMP (R01234, EC 3.1.4.17, 3.1.4.35). Catalysed by cGMP-inhibited 3',5'-cyclic phosphodiesterase B: PDE3B (423064); dual 3',5'-cyclic-AMP and -GMP phosphodiesterase 11: PDE11A (424133); calcium/calmodulin-dependent 3',5'-cyclic nucleotide phosphodiesterase: PDE1C (420752), PDE1A (424116), PDE1B (777528); rod cGMP-specific 3',5'-cyclic phosphodiesterase subunit beta: PDE6B (395092); cone cGMP-specific 3',5'-cyclic phosphodiesterase subunit alpha': PDE6C (395834); retinal rod rhodopsin-sensitive cGMP 3',5'-cyclic phosphodiesterase subunit delta: PDE6D (424932); retinal rod rhodopsin-sensitive cGMP 3',5'-cyclic phosphodiesterase subunit gamma: PDE6G (395091); retinal cone rhodopsin-sensitive cGMP 3',5'-cyclic phosphodiesterase subunit gamma: PDE6H (378929); high affinity cGMP-specific 3',5'-cyclic phosphodiesterase 9: PDE9A (418538); cGMP-specific 3',5'-cyclic phosphodiesterase: PDE5A (422677); cAMP and cAMP-inhibited cGMP 3',5'-cyclic phosphodiesterase 10: PDE10A (421574); cGMP-inhibited 3',5'-cyclic phosphodiesterase A: PDE3A (418185).
* Guanine <=> GMP. GMP + Diphosphate <=> Guanine + 5-Phospho-alpha-D-ribose 1-diphosphate (R01229, EC 2.4.2.8). Catalysed by hypoxanthine phosphoribosyltransferase: HPRT1 (395653), HPRTL (769866).
* Xanthine <=> Xanthosine 5'-phosphate. Xanthosine 5'-phosphate + Diphosphate <=> Xanthine + 5-Phospho-alpha-D-ribose 1-diphosphate (R02142, EC 2.4.2.8). Catalysed by hypoxanthine phosphoribosyltransferase: HPRT1, HPRTL.
* Xanthosine 5'-phosphate <=> Xanthosine. Xanthosine 5'-phosphate + H2O <=> Xanthosine + Orthophosphate (R02719, EC 3.1.3.5). Catalysed by 5'-nucleotidase: NT5DC4, NT5M, NT5C1A, NT5C1B, NT5C2, C5NT1AL; 5'-nucleotidase: NT5E.
* Xanthosine <=> Xanthine. Xanthosine + Orthophosphate <=> Xanthine + alpha-D-Ribose 1-phosphate (R02297, EC 2.4.2.1). Catalysed by purine-nucleoside phosphorylase: PNP.
* 1,7-Dimethylxanthine <=> 5-Acetylamino-6-formylamino-3-methyluracil (R07940, EC 2.3.1.5). Catalysed by arylamine N-acetyltransferase: PNAT10 (396283), LNAT (396537), PNAT3 (415809).
* 1,7-Dimethylxanthine <=> 1,7-Dimethyluric acid. 1,7-Dimethylxanthine + Oxygen + H2O <=> 1,7-Dimethyluric acid + Hydrogen peroxide (R07977, EC 1.17.3.2). Catalysed by xanthine dehydrogenase/oxidase: XDH.

Name of this pathway: Metabolic pathways - Gallus gallus (chicken)
KEGG pathway gga01100
